One subsystem of test_model (matthiaskoenig/cy2fluxviz), a genome-scale metabolic model of Escherichia coli str. K-12 substr. MG1655: 10 reactions and 13 genes.

- Nicotinamide adenine dinucleotide phosphate + D-Glucose 6-phosphate ⇌ H+ + Nicotinamide adenine dinucleotide phosphate - reduced + 6-phospho-D-glucono-1,5-lactone in the cytoplasm. glucose 6-phosphate dehydrogenase (EC 1.1.1.363, 1.1.1.49), encoded by zwf [b1852].
- H2O + 6-phospho-D-glucono-1,5-lactone → H+ + 6-Phospho-D-gluconate in the cytoplasm. 6-phosphogluconolactonase (EC 3.1.1.31), encoded by pgl [b0767].
- 6-Phospho-D-gluconate → H2O + 2-Dehydro-3-deoxy-D-gluconate 6-phosphate in the cytoplasm. 6-phosphogluconate dehydratase (EC 4.2.1.12), encoded by edd [b1851].
- 2-Dehydro-3-deoxy-D-gluconate 6-phosphate → Pyruvate + Glyceraldehyde 3-phosphate in the cytoplasm. 2-dehydro-3-deoxy-phosphogluconate aldolase (EC 4.1.2.14, 4.1.2.55), encoded by eda [b1850].
- Glyceraldehyde 3-phosphate + Sedoheptulose 7-phosphate ⇌ D-Fructose 6-phosphate + D-Erythrose 4-phosphate in the cytoplasm. transaldolase (EC 2.2.1.2), encoded by (talA [b2464]) or (talB [b0008]).
- D-Erythrose 4-phosphate + D-Xylulose 5-phosphate ⇌ D-Fructose 6-phosphate + Glyceraldehyde 3-phosphate in the cytoplasm. transketolase (EC 2.2.1.1), encoded by (tktB [b2465]) or (tktA [b2935]).
- alpha-D-Ribose 5-phosphate + D-Xylulose 5-phosphate ⇌ Glyceraldehyde 3-phosphate + Sedoheptulose 7-phosphate in the cytoplasm. transketolase (EC 2.2.1.1), encoded by (tktA [b2935]) or (tktB [b2465]).
- Nicotinamide adenine dinucleotide phosphate + 6-Phospho-D-gluconate → Nicotinamide adenine dinucleotide phosphate - reduced + CO2 + D-Ribulose 5-phosphate in the cytoplasm. phosphogluconate dehydrogenase (EC 1.1.1.351, 1.1.1.44), encoded by gnd [b2029].
- D-Ribulose 5-phosphate ⇌ D-Xylulose 5-phosphate in the cytoplasm. ribulose 5-phosphate 3-epimerase (EC 5.1.3.1), encoded by (rpe [b3386]) or (sgcE [b4301]).
- alpha-D-Ribose 5-phosphate ⇌ D-Ribulose 5-phosphate in the cytoplasm. ribose-5-phosphate isomerase (EC 5.3.1.6), encoded by (rpiA [b2914]) or (rpiB [b4090]).

Genes: eda, edd, zwf, gnd, pgl, rpe, sgcE, rpiA, rpiB, talA, talB, tktA, tktB

Subsystem: Pentose Phosphate Pathway